allOutput (diCenzo-GC/Rhizobium_review_article): Reactions with no subsystem (part 1 of 2)
Organism: an organism or community that the file does not name
245 reactions and 227 genes.

reaction | equation | compartment | EC | gene rule | PMID
rxn01241a: Pyruvate dehydrogenase complex E3   Dihydrolipoamide dehydrogenase | NAD + Dihydrolipoamide <=> NADH + H+ + Lipoamide | cytosol | 1.8.1.4 | smc01035 | -
rxn01241b: 2-oxoglutarate dehydrogenase E3 component | NAD + Dihydrolipoamide <=> NADH + H+ + Lipoamide | cytosol | 1.8.1.4 | smc02487 | -
rxn00973: Iconitate hydratase | Citrate <=> Isocitrate | cytosol | 4.2.1.3 | smc03846 | -
rxn02339: Aspartate transaminase | 2-Oxoglutarate + L-Aspartate <=> L-Glutamate + Oxaloacetate | cytosol | 2.6.1.23 | smc01578 | -
rxn11544: Hydrogenobyrinic acid a,c-diamide synthase | H2O + 2 ATP + 2 L-Glutamine + Hydrogenobyrinate <=> 2 ADP + PPi + 2 L-Glutamate + Hydrogenobyrinate diamide | cytosol | - | smc04282 | -
rxn09240: Sulfate adenyltransferase | H2O + ATP + GTP + Sulfate <=> Phosphate + PPi + GDP + APS | cytosol | - | smc00091 and smc00090 | -
rxn02302: O-Acetyl-L-homoserine succinate-lyase | H2O + O-Succinyl-L-homoserine => NH3 + Succinate + H+ + 2-Oxobutyrate | cytosol | - | smc02595 and smc01976 | -
rxn03194: (S)-2-aceto-2-hydroxybutanoate synthase | 2-Oxobutyrate + 2-Hydroxyethyl-ThPP <=> TPP + 2-Aceto-2-hydroxybutanoate | cytosol | 2.2.1.6 | smc01431 and (smc01430 or NonEssential) | -
rxn02185: Acetolactate synthase | TPP + ALCTT <=> Pyruvate + 2-Hydroxyethyl-ThPP | cytosol | 2.2.1.6 | smc01431 and (smc01430 or NonEssential) | -
rxnBIOMASS: Biomass reaction | 1e-05 NAD + 1e-05 NADH + 1e-05 NADPH + 1e-05 NADP + 1e-05 CoA + 1e-05 FAD + 1e-05 Pyridoxal phosphate + 1e-05 Mn2+ + 1e-05 Zn2+ + 1e-05 GSH + 1e-05 TPP + 1e-05 Ca2+ + 1e-05 Tetrahydrofolate + 1e-05 BIOT + 1e-05 Oxidized glutathione + 1e-05 5-10-Methylenetetrahydrofolate + 1e-05 Co2+ + 0.02467 Glycogen + 1e-05 Calomide + 1e-05 K+ + 1e-05 Riboflavin + 1e-05 Mg + 1e-05 Folate + 1e-05 PAN + 1e-05 Na+ + 1e-05 FADH2 + 1e-05 Bactoprenyl diphosphate + 1e-05 Fe2+ + 1e-05 fe3 + 1e-05 hemeA + 0.000906123 DNA + 0.000454581 Protein + 0.00229662 RNA + 1.02219 Poly-beta-hydroxybutyrate + 1e-05 Holo-[carboxylase] + 1e-05 Ubiquinone-8 + 0.0177509 Peptidoglycan polymer (n subunits) + 2.72529e-05 Total CL lipids + 0.00622968 n subunits high molecular weight succinoglycan + 0.0249187 n subunits low molecular weight succinoglycan + 0.00718533 Complete LPS + 0.0002 Total MMPE lipids + 3.3778e-05 Total OL lipids + 0.000973693 Total PC lipids + 0.000235245 Total PE lipids + 0.000128985 Total PG lipids + 1e-05 Polyphosphate n+1 + 3.30731e-05 Total SL lipids + 1e-05 Phytoene => Biomass + 1.02219 ((R)-3-Hydroxybutanoyl)(n-2) + 1e-05 Apo-[carboxylase] + 0.02467 glycogen(n-1) + 0.0177509 Peptidoglycan polymer (n-1 subunits) + 0.00622968 n-1 subunits high molecular weight succinoglycan + 0.0249187 n-1 subunits low molecular weight succinoglycan + 1e-05 Polyphosphate n | cytosol | - | smc01874 and smc01865 and smc01873 and smc00811 and (smc01872 or NonEssential) and smc01860 and smc04459 and smc00654 and smc02792 | -
rxn11920: Poly-beta-hydroxybutyrate (PHB) synthesis | 2 (R)-3-Hydroxybutanoyl-CoA + ((R)-3-Hydroxybutanoyl)(n-2) => 2 CoA + Poly-beta-hydroxybutyrate | cytosol | 2.3.1.- | smc00296 and (smc02111 or smc00777) | -
rxn08615: glycogen synthase (ADPGlc) | ADPglucose + glycogen(n-1) <=> ADP + Glycogen | cytosol | 2.4.1.21 | smc03924 and smc03922 | -
rxn10199: Peptidoglycan subunit flippase and addition | Undecaprenyl-diphospho-N-acetylmuramoyl--N-acetylglucosamine-L-ala-D-glu-meso-2-6-diaminopimeloyl-D-ala-D-ala + Peptidoglycan polymer (n-1 subunits) <=> Bactoprenyl diphosphate + Peptidoglycan polymer (n subunits) | cytosol | - | smc01334 and smc01123 | -
rxnEPSShmw: HMW Succinoglycan biosynthesis | n-1 subunits high molecular weight succinoglycan + EPSI intermediate - 1 galactose 7 glucose 1 acetyl 1 succinyl 1 pyruvate => Bactoprenyl diphosphate + n subunits high molecular weight succinoglycan | cytosol | - | smb20961 and smb20944 and (smb20941 or NonEssential) | -
rxnEPSSlmw2: HMW Succinoglycan cleavage | n subunits high molecular weight succinoglycan + n-1 subunits low molecular weight succinoglycan => n-1 subunits high molecular weight succinoglycan + n subunits low molecular weight succinoglycan | cytosol | - | smb20955 or (smb20932 and smb21466 and smb21465) | -
rxnEPSSlmw: LMW Succinoglycan biosynthesis | EPSI intermediate - 1 galactose 7 glucose 1 acetyl 1 succinyl 1 pyruvate + n-1 subunits low molecular weight succinoglycan => Bactoprenyl diphosphate + n subunits low molecular weight succinoglycan | cytosol | - | smb20961 and smb20950 | -
rxnPolyPi1: Polyphosphate kinase | ATP + Polyphosphate n <=> ADP + Polyphosphate n+1 | cytosol | - | smc00618 or sma0172 or sma0670 | -
rxn02187: Acetolactate methylmutase | ALCTT <=> 2-Oxo-3-hydroxyisovalerate | cytosol | 5.4.99.3 | smc04346 | -
rxn12192: Ribosome biogenesis, tRNA modification, protein translation | 4.2 ATP + 19930 GTP + 319 L-Lysyl-tRNA + 1197 L-Alanyl-tRNA + 1015 L-Leucyl-tRNA + 730 L-Arginyl-tRNA + 289 Gln-tRNA(Gln) + 843 Glycyl-tRNA(Gly) + 213 L-Methionyl-tRNA + 578 L-Seryl-tRNA(Ser) + 755 L-Valyl-tRNA(Val) + 501 L-Prolyl-tRNA(Pro) + 228 L-Tyrosyl-tRNA(Tyr) + 529 L-Aspartyl-tRNA(Asp) + 582 L-Glutamyl-tRNA-Glu + 210 L-Histidyl-tRNA(His) + 513 L-Threonyl-tRNA(Thr) + 93 L-Cysteinyl-tRNA(Cys) + 546 L-Isoleucyl-tRNA(Ile) + 30 N-Formylmethionyl-tRNA + 263 Asn-tRNA(Asn) + 393 L-Phenylalanyl-tRNA(Phe) + 138 L-Tryptophanyl-tRNA(Trp) => 9964 H2O + 4.2 ADP + 19934.2 Phosphate + 19930 GDP + 228 tRNA(Tyr) + 1197 tRNA(Ala) + 730 tRNA(Arg) + 263 tRNA(Asn) + 529 tRNA(Asp) + 93 tRNA(Cys) + 289 tRNA(Gln) + 582 tRNA-Glu + 843 tRNA(Gly) + 210 tRNA(His) + 546 tRNA(Ile) + 1015 tRNA(Leu) + 319 tRNA(Lys) + 243 tRNA(Met) + 393 tRNA(Phe) + 501 tRNA(Pro) + 578 tRNA(Ser) + 513 tRNA(Thr) + 138 tRNA(Trp) + 755 tRNA(Val) + N-formylmethionine containing protein | cytosol | - | smc00323 and smc00335 and smc00363 and smc00364 and smc01152 and smc04434 and (smc00565 or NonEssential) and smc00567 and smc00568 and smc01803 and smc01804 and smc01369 and smc01321 and smc01320 and smc01319 and smc01318 and smc01314 and smc01313 and smc01310 and smc01309 and smc01308 and smc01307 and smc01306 and smc01305 and smc01304 and smc01303 and smc01302 and smc01301 and smc01300 and smc01299 and smc01298 and smc01297 and smc01296 and smc01295 and smc01294 and smc01293 and smc01292 and smc01291 and smc01290 and smc01287 and smc01286 and smc01283 and smc02101 and smc00485 and smc03934 and smc02692 and smc00704 and smc03990 and smc04003 and smc03770 and smc03772 and smc03859 and smc03863 and smc03881 and smb20995 and smc01722 and smc02651 and smc02098 and smc02310 and smc02914 and smc00362 and smc02436 and smc02100 and smc01312 and (smc01311 or smc01326) and smc02405 and (smc00579 or NonEssential) and (smc00357 or NonEssential) and (smc00349 or NonEssential) and smc01720 and smc03861 and smc02652 and smc03860 and smc01333 and smc00427 and smc03775 | -
rxnProtDF: Protein N-formylmethionine cleavage | N-formylmethionine containing protein => N-Formyl-L-methionine + Protein | cytosol | - | smc00298 or smb21002 | -
rxn05229: NCAIR synthetase and NCAIR mutase | ATP + H2CO3 + AIR => ADP + Phosphate + H+ + 5'-Phosphoribosyl-4-carboxy-5-aminoimidazole | cytosol | - | smc04001 and smc04002 | -
rxn09562: guanylate kinase (GMP:dATP) | dATP + GMP <=> GDP + dADP | cytosol | - | smc00577 | -
rxn01127: Adenylate kinase: AMP | ATP + AMP <=> 2 ADP | cytosol | - | smc01288 | -
rxn05294: DNA synthesis and partitioning | 100 H2O + 100 ATP + 18.95 dATP + 31.05 dGTP + 31.05 dCTP + 18.95 TTP => 100 ADP + 100 Phosphate + 100 PPi + 100 H+ + DNA | cytosol | - | (smc02789 or NonEssential) and smc01375 and smc02905 and smc01190 and smc00415 and smc00586 and smc02802 and smc00561 and smc01567 and smc02857 and smc01142 and smc01233 and (smc00018 or smc02327 or smc00867) and (smc02850 or NonEssential) and smc01878 and smc01231 and smc02782 and smc01761 and smc01018 and smc01364 and smc00617 and smc01167 and smc02496 and smc02800 and smc02801 | -
rxn13784: RNA transcription | 100 H2O + 121.91 ATP + 28.09 GTP + 28.09 CTP + 21.91 UTP => 100 ADP + 100 Phosphate + 100 PPi + 100 H+ + RNA | cytosol | - | smc01285 and smc01317 and smc01316 and smc02408 and smc01563 and (smc01218 or sma0149) and smc02912 and smc01778 and smc01322 and smc02796 and smc02700 | -
rxn05460: 3-oxooctadecanoyl-ACP synthase | H+ + hexadecanoyl-acp + Malonyl-acyl-carrierprotein- => CO2 + ACP + 3-Oxooctodecanoyl-ACP | cytosol | 2.3.1.0 | smc00574 and smc00327 | -
rxnUS5: 3-oxo-cis-delta-7-tetradecenoyl-ACP synthase | H+ + Malonyl-acyl-carrierprotein- + (5Z)-dodec-5-enoyl-ACP <=> CO2 + ACP + 3-oxo-cis-delta-7-tetradecenoyl-ACP | cytosol | - | smc00574 and smc00327 | -
rxnVLCFA1: malonyl-ACP:[acyl-carrier-protein] transferase | Malonyl-CoA + ACP <=> CoA + Malonyl-acyl-carrierprotein- | cytosol | - | smc00571 and smc04278 | -
rxnVLCFA2: Acetoacetyl-ACP synthase VLCFA | Acetyl-CoA + H+ + Malonyl-acyl-carrierprotein- <=> CoA + CO2 + Acetoacetyl-ACP | cytosol | - | smc04273 and smc04275 | -
rxnVLCFA3: Acetoacetyl-ACP dehydrogenase VLCFA | NADP + (R)-3-Hydroxybutanoyl-[acyl-carrier protein] <=> NADPH + H+ + Acetoacetyl-ACP | cytosol | - | smc04270 | -
rxnVLCFA22: 3-oxo-tetradecanoyl-ACP synthase VLCFA | H+ + Dodecanoyl-ACP + Malonyl-acyl-carrierprotein- <=> CO2 + 3-oxotetradecanoyl-acp + ACP | cytosol | - | smc04273 and smc04275 | -
rxnVLCFA23: 3-oxo-tetradecanoyl-ACP dehydrogenase VLCFA | NADP + HMA <=> NADPH + H+ + 3-oxotetradecanoyl-acp | cytosol | - | smc04270 | -
rxnPG1: C16:1-SN-glycerol-3-phosphate acetyltransferase reaction 1 | Phosphate + palmitoleoyl-ACP <=> ACP + palmitoleoyl-phosphate | cytosol | - | smc01784 | -
rxnPG7: C16:0-SN-glycerol-3-phosphate acetyltransferase reaction 1 | Phosphate + hexadecanoyl-acp <=> ACP + palmitic-phosphate | cytosol | - | smc01784 | -
rxnPG13: C18:1-SN-glycerol-3-phosphate acetyltransferase reaction 1 | Phosphate + cis-vaccenoyl-ACP <=> ACP + cis-vaccenoyl-phosphate | cytosol | - | smc01784 | -
rxnOL1: Lyso-ornithine lipid biosynthesis (C16:0) | Ornithine + hexadecanoyl-acp <=> ACP + Lyso-ornithine-1-palmitic | cytosol | - | smc01127 | -
rxnOL2: Ornithine lipid biosynthesis (C16:0/C18:1) | Lyso-ornithine-1-palmitic + cis-vaccenoyl-ACP <=> ACP + Ornithine-1-palmitic-2-cis-vaccenoyl | cytosol | - | smc01116 | -
rxnOL3: Lyso-ornithine lipid biosynthesis (C18:0) | Ornithine + Octadecanoyl-ACP <=> ACP + Lyso-ornithine-1-steric | cytosol | - | smc01127 | -
rxnOL4: Ornithine lipid biosynthesis (C18:0/C16:1) | Lyso-ornithine-1-steric + palmitoleoyl-ACP <=> ACP + Ornithine-1-steric-2-palmitoleoyl | cytosol | - | smc01116 | -
rxnOL7: Lyso-ornithine lipid biosynthesis (C18:1) | Ornithine + cis-vaccenoyl-ACP <=> ACP + Lyso-ornithine-1-cis-vaccenoyl | cytosol | - | smc01127 | -
rxnOL8: Ornithine lipid biosynthesis (C18:1/C18:1) | Lyso-ornithine-1-cis-vaccenoyl + cis-vaccenoyl-ACP <=> ACP + Ornithine-1-cis-vaccenoyl-2-cis-vaccenoyl | cytosol | - | smc01116 | -
rxnOL9: Ornithine lipid biosynthesis (C18:0/C18:1) | Lyso-ornithine-1-steric + cis-vaccenoyl-ACP <=> ACP + Ornithine-1-steric-2-cis-vaccenoyl | cytosol | - | smc01116 | -
rxnOL11: OL(C18:0/C18:1) cyclopropanation | S-Adenosyl-L-methionine + Ornithine-1-steric-2-cis-vaccenoyl => S-Adenosyl-homocysteine + H+ + Ornithine-1-steric-2-cis-vaccenoyl(cyclopropanated) | cytosol | - | smc02654 | -
rxnMMPE1: PE methylation (34:2) | S-Adenosyl-L-methionine + Phosphatidylethanolamine-1-cis-vaccenoyl-2-palmitoleoyl <=> S-Adenosyl-homocysteine + Monomethyl-phosphatidylethanolamine-1-cis-vaccenoyl-2-palmitoleoyl | cytosol | - | smc00414 | -
rxnDMPE1: MMPE methylation (34:2) | S-Adenosyl-L-methionine + Monomethyl-phosphatidylethanolamine-1-cis-vaccenoyl-2-palmitoleoyl <=> S-Adenosyl-homocysteine + Dimethyl-phosphatidylethanolamine-1-cis-vaccenoyl-2-palmitoleoyl | cytosol | - | smc00414 | -
rxnPC1: DMPE methylation (34:2) | S-Adenosyl-L-methionine + Dimethyl-phosphatidylethanolamine-1-cis-vaccenoyl-2-palmitoleoyl <=> S-Adenosyl-homocysteine + Phosphatidylcholine-1-cis-vaccenoyl-2-palmitoleoyl | cytosol | - | smc00414 | -
rxnMMPE2: PE methylation (34:1) | S-Adenosyl-L-methionine + Phosphatidylethanolamine-1-cis-vaccenoyl-2-palmitic <=> S-Adenosyl-homocysteine + Monomethyl-phosphatidylethanolamine-1-cis-vaccenoyl-2-palmitic | cytosol | - | smc00414 | -
rxnDMPE2: MMPE methylation (34:1) | S-Adenosyl-L-methionine + Monomethyl-phosphatidylethanolamine-1-cis-vaccenoyl-2-palmitic <=> S-Adenosyl-homocysteine + Dimethyl-phosphatidylethanolamine-1-cis-vaccenoyl-2-palmitic | cytosol | - | smc00414 | -
rxnPC3: DMPE methylation (34:1) | S-Adenosyl-L-methionine + Dimethyl-phosphatidylethanolamine-1-cis-vaccenoyl-2-palmitic <=> S-Adenosyl-homocysteine + Phosphatidylcholine-1-cis-vaccenoyl-2-palmitic | cytosol | - | smc00414 | -
rxnMMPE6: PE methylation (36:2) | S-Adenosyl-L-methionine + Phosphatidylethanolamine-1 2-cis-vaccenoyl <=> S-Adenosyl-homocysteine + Monomethyl-phosphatidylethanolamine-1 2-cis-vaccenoyl | cytosol | - | smc00414 | -
rxnDMPE3: MMPE methylation (36:2) | S-Adenosyl-L-methionine + Monomethyl-phosphatidylethanolamine-1 2-cis-vaccenoyl <=> S-Adenosyl-homocysteine + Dimethyl-phosphatidylethanolamine-1 2-cis-vaccenoyl | cytosol | - | smc00414 | -
rxnPC8: DMPE methylation (36:2) | S-Adenosyl-L-methionine + Dimethyl-phosphatidylethanolamine-1 2-cis-vaccenoyl <=> S-Adenosyl-homocysteine + Phosphatidylcholine-1 2-cis-vaccenoyl | cytosol | - | smc00414 | -
rxnPC10: PC(C36:2) cyclopropanation | S-Adenosyl-L-methionine + Phosphatidylcholine-1 2-cis-vaccenoyl => S-Adenosyl-homocysteine + H+ + Phosphatidylcholine-1-cis-vaccenoyl(cyclopropanated)-2-cis-vaccenoyl | cytosol | - | smc02654 | -
rxnPC11: PC(C37:2) cyclopropanation | S-Adenosyl-L-methionine + Phosphatidylcholine-1-cis-vaccenoyl(cyclopropanated)-2-cis-vaccenoyl => S-Adenosyl-homocysteine + H+ + Phosphatidylcholine-1-cis-vaccenoyl(cyclopropanated)-2-cis-vaccenoyl(cyclopropanated) | cytosol | - | smc02654 | -
rxnPC: Overall PC reaction | 0.9 Phosphatidylcholine-1-cis-vaccenoyl-2-palmitoleoyl + 7 Phosphatidylcholine-1-cis-vaccenoyl-2-palmitic + 1.05 Phosphatidylcholine-1-cis-vaccenoyl-2-palmitoleoyl(cyclopropanated) + 1.05 Phosphatidylcholine-1-cis-vaccenoyl(cyclopropanated)-2-palmitoleoyl + 2.9 Phosphatidylcholine-1-cis-vaccenoyl(cyclopropanated)-2-palmitic + 47.2 Phosphatidylcholine-1 2-cis-vaccenoyl + 35.5 Phosphatidylcholine-1-cis-vaccenoyl(cyclopropanated)-2-cis-vaccenoyl + 4.4 Phosphatidylcholine-1-cis-vaccenoyl(cyclopropanated)-2-cis-vaccenoyl(cyclopropanated) => Total PC lipids | cytosol | - | - | -
rxnMMPE7: MMPE(C36:2) cyclopropanation | S-Adenosyl-L-methionine + Monomethyl-phosphatidylethanolamine-1 2-cis-vaccenoyl => S-Adenosyl-homocysteine + H+ + Monomethyl-phosphatidylethanolamine-1-cis-vaccenoyl(cyclopropanated)-2-cis-vaccenoyl | cytosol | - | smc02654 | -
rxnMMPE8: MMPE(C37:2) cyclopropanation | S-Adenosyl-L-methionine + Monomethyl-phosphatidylethanolamine-1-cis-vaccenoyl(cyclopropanated)-2-cis-vaccenoyl => S-Adenosyl-homocysteine + H+ + Monomethyl-phosphatidylethanolamine-1-cis-vaccenoyl(cyclopropanated)-2-cis-vaccenoyl(cyclopropanated) | cytosol | - | smc02654 | -
rxnMMPE: Overall MMPE reaction | 0.9 Monomethyl-phosphatidylethanolamine-1-cis-vaccenoyl-2-palmitoleoyl + 7 Monomethyl-phosphatidylethanolamine-1-cis-vaccenoyl-2-palmitic + 1.05 Monomethyl-phosphatidylethanolamine-1-cis-vaccenoyl-2-palmitoleoyl(cyclopropanated) + 1.05 Monomethyl-phosphatidylethanolamine-1-cis-vaccenoyl(cyclopropanated)-2-palmitoleoyl + 2.9 Monomethyl-phosphatidylethanolamine-1-cis-vaccenoyl(cyclopropanated)-2-palmitic + 47.2 Monomethyl-phosphatidylethanolamine-1 2-cis-vaccenoyl + 35.5 Monomethyl-phosphatidylethanolamine-1-cis-vaccenoyl(cyclopropanated)-2-cis-vaccenoyl + 4.4 Monomethyl-phosphatidylethanolamine-1-cis-vaccenoyl(cyclopropanated)-2-cis-vaccenoyl(cyclopropanated) => Total MMPE lipids | cytosol | - | - | -
rxnPC7: PC(C34:1) cyclopropanation | S-Adenosyl-L-methionine + Phosphatidylcholine-1-cis-vaccenoyl-2-palmitic => S-Adenosyl-homocysteine + H+ + Phosphatidylcholine-1-cis-vaccenoyl(cyclopropanated)-2-palmitic | cytosol | - | smc02654 | -
rxnMMPE5: MMPE(C34:1) cyclopropanation | S-Adenosyl-L-methionine + Monomethyl-phosphatidylethanolamine-1-cis-vaccenoyl-2-palmitic => S-Adenosyl-homocysteine + H+ + Monomethyl-phosphatidylethanolamine-1-cis-vaccenoyl(cyclopropanated)-2-palmitic | cytosol | - | smc02654 | -
rxnPC5: PC(C34:2) cyclopropanation | S-Adenosyl-L-methionine + Phosphatidylcholine-1-cis-vaccenoyl-2-palmitoleoyl => S-Adenosyl-homocysteine + H+ + Phosphatidylcholine-1-cis-vaccenoyl-2-palmitoleoyl(cyclopropanated) | cytosol | - | smc02654 | -
rxnPC6: PC(C34:2 2) cyclopropanation | S-Adenosyl-L-methionine + Phosphatidylcholine-1-cis-vaccenoyl-2-palmitoleoyl => S-Adenosyl-homocysteine + H+ + Phosphatidylcholine-1-cis-vaccenoyl(cyclopropanated)-2-palmitoleoyl | cytosol | - | smc02654 | -
rxnMMPE3: MMPE(C34:2) cyclopropanation | S-Adenosyl-L-methionine + Monomethyl-phosphatidylethanolamine-1-cis-vaccenoyl-2-palmitoleoyl => S-Adenosyl-homocysteine + H+ + Monomethyl-phosphatidylethanolamine-1-cis-vaccenoyl-2-palmitoleoyl(cyclopropanated) | cytosol | - | smc02654 | -
rxnMMPE4: MMPE(C34:2 2) cyclopropanation | S-Adenosyl-L-methionine + Monomethyl-phosphatidylethanolamine-1-cis-vaccenoyl-2-palmitoleoyl => S-Adenosyl-homocysteine + H+ + Monomethyl-phosphatidylethanolamine-1-cis-vaccenoyl(cyclopropanated)-2-palmitoleoyl | cytosol | - | smc02654 | -
rxnOL: Overall OL reaction | 5.3 Ornithine-1-cis-vaccenoyl-2-cis-vaccenoyl(cyclopropanated) + 49.8 Ornithine-1-steric-2-cis-vaccenoyl(cyclopropanated) + 0.6 Ornithine-1-cis-vaccenoyl(cyclopropanated)-2-cis-vaccenoyl(cyclopropanated) + 0.5 Ornithine-1-palmitic-2-cis-vaccenoyl + 0.7 Ornithine-1-steric-2-palmitoleoyl + Ornithine-1-palmitic-2-cis-vaccenoyl(cyclopropanated) + 2.1 Ornithine-1-steric-2-palmitoleoyl(cyclopropanated) + 3 Ornithine-1-cis-vaccenoyl-2-cis-vaccenoyl + 37.1 Ornithine-1-steric-2-cis-vaccenoyl => Total OL lipids | cytosol | - | - | -
rxnOL10: OL(C18:1/C18:1) cyclopropanation | S-Adenosyl-L-methionine + Ornithine-1-cis-vaccenoyl-2-cis-vaccenoyl => S-Adenosyl-homocysteine + H+ + Ornithine-1-cis-vaccenoyl-2-cis-vaccenoyl(cyclopropanated) | cytosol | - | smc02654 | -
rxnOL12: OL(C18:1/C19:1) cyclopropanation | S-Adenosyl-L-methionine + Ornithine-1-cis-vaccenoyl-2-cis-vaccenoyl(cyclopropanated) => S-Adenosyl-homocysteine + H+ + Ornithine-1-cis-vaccenoyl(cyclopropanated)-2-cis-vaccenoyl(cyclopropanated) | cytosol | - | smc02654 | -
rxnOL6: OL(C18:0/C16:1) cyclopropanation | S-Adenosyl-L-methionine + Ornithine-1-steric-2-palmitoleoyl => S-Adenosyl-homocysteine + H+ + Ornithine-1-steric-2-palmitoleoyl(cyclopropanated) | cytosol | - | smc02654 | -
rxnOL5: OL(C16:0/C18:1) cyclopropanation | S-Adenosyl-L-methionine + Ornithine-1-palmitic-2-cis-vaccenoyl => S-Adenosyl-homocysteine + H+ + Ornithine-1-palmitic-2-cis-vaccenoyl(cyclopropanated) | cytosol | - | smc02654 | -
rxnPG14: C18:1-SN-glycerol-3-phosphate acetyltransferase reaction 2 | Glycerol-3-phosphate + cis-vaccenoyl-phosphate => Phosphate + 1-cis-vaccenoyl-sn-glycerol-3-phosphate | cytosol | - | smc01362 | -
rxnPG15: C16:1-SN-glycerol-3-phosphate acetyltransferase (C18:1) | 1-cis-vaccenoyl-sn-glycerol-3-phosphate + palmitoleoyl-ACP => ACP + 1-cis-vaccenoyl-2-palmitoleoyl-sn-glycerol-3-phosphate | cytosol | - | smc02096 | -
rxnPG16: Phosphatidate cytidylyltransferase (C34:2) | CTP + 1-cis-vaccenoyl-2-palmitoleoyl-sn-glycerol-3-phosphate <=> PPi + CDP-1-cis-vaccenoyl-2-palmitoleoyl-sn-glycerol-3-phosphate | cytosol | - | smc02096 | -
rxnPG17: Phosphatidylglycerol synthase (C34:2) | Glycerol-3-phosphate + CDP-1-cis-vaccenoyl-2-palmitoleoyl-sn-glycerol-3-phosphate <=> CMP + Phosphatidylglycerophosphate-1-cis-vaccenoyl-2-palmitoleoyl | cytosol | - | smc00601 | -
rxnPG18: Phosphatidylglycerol phosphatase (C34:2) | H2O + Phosphatidylglycerophosphate-1-cis-vaccenoyl-2-palmitoleoyl => Phosphate + H+ + Phosphatidylglycerol-1-cis-vaccenoyl-2-palmitoleoyl | cytosol | - | smc04406 or UnknownC | -
rxnPG27: PG(C34:2) cyclopropanation | S-Adenosyl-L-methionine + Phosphatidylglycerol-1-cis-vaccenoyl-2-palmitoleoyl => S-Adenosyl-homocysteine + H+ + Phosphatidylglycerol-1-cis-vaccenoyl-2-palmitoleoyl(cyclopropanated) | cytosol | - | smc02654 | -
rxnPG: Overall PG reaction | 1.4 Phosphatidylglycerol-1 2-palmitic-2-palmitic + 1.8 Phosphatidylglycerol-1-cis-vaccenoyl-2-palmitoleoyl + 24.9 Phosphatidylglycerol-1-cis-vaccenoyl-2-palmitic + 1.7 Phosphatidylglycerol-1-palmitic-2-cis-vaccenoyl + 1.1 Phosphatidylglycerol-1-cis-vaccenoyl-2-palmitoleoyl(cyclopropanated) + 1.1 Phosphatidylglycerol-1-cis-vaccenoyl(cyclopropanated)-2-palmitoleoyl + 2.6 Phosphatidylglycerol-1-cis-vaccenoyl(cyclopropanated)-2-palmitic + 57.3 Phosphatidylglycerol-1-cis-vaccenoyl-2-cis-vaccenoyl + 7.3 Phosphatidylglycerol-1-cis-vaccenoyl(cyclopropanated)-2-cis-vaccenoyl + 0.3 Phosphatidylglycerol-1-cis-vaccenoyl(cyclopropanated)-2-cis-vaccenoyl(cyclopropanated) + 0.4 Phosphatidylglycerol-1-palmitoleoyl-2-palmitic => Total PG lipids | cytosol | - | - | -
rxnCL6: Cardiolipin synthase (C70:2) | 2 Phosphatidylglycerol-1-cis-vaccenoyl-2-palmitoleoyl(cyclopropanated) <=> Glycerol + Cardiolipin-1 2-(1-cis-vaccenoyl-2-palmitoleoyl(cyclopropanated)) | cytosol | - | smc02076 or NonEssential | -
rxnCL1: Cardiolipin synthase (C64:2) | 2 Phosphatidylglycerol-1-palmitoleoyl-2-palmitic <=> Glycerol + Cardiolipin-1 2-(1-palmitoleoyl-2-palmitic) | cytosol | - | smc02076 or NonEssential | -
rxnCL2: Cardiolipin synthase (C64:0) | 2 Phosphatidylglycerol-1 2-palmitic-2-palmitic <=> Glycerol + Cardiolipin-1 2-(1 2-palmitic) | cytosol | - | smc02076 or NonEssential | -
rxnCL3: Cardiolipin synthase (C68:4) | 2 Phosphatidylglycerol-1-cis-vaccenoyl-2-palmitoleoyl <=> Glycerol + Cardiolipin-1 2-(1-cis-vaccenoyl-2-palmitoleoyl) | cytosol | - | smc02076 or NonEssential | -
rxnCL4: Cardiolipin synthase (C68:2) | 2 Phosphatidylglycerol-1-cis-vaccenoyl-2-palmitic <=> Glycerol + Cardiolipin-1 2-(1-cis-vaccenoyl-2-palmitic) | cytosol | - | smc02076 or NonEssential | -
rxnCL5: Cardiolipin synthase (C68:2 2) | 2 Phosphatidylglycerol-1-palmitic-2-cis-vaccenoyl <=> Glycerol + Cardiolipin-1 2-(1-palmitoleoyl-2-palmitic) | cytosol | - | smc02076 or NonEssential | -
rxnCL7: Cardiolipin synthase (C70:2 2) | 2 Phosphatidylglycerol-1-cis-vaccenoyl(cyclopropanated)-2-palmitoleoyl <=> Glycerol + Cardiolipin-1 2-(1-cis-vaccenoyl(cyclopropanated)-2-palmitoleoyl) | cytosol | - | smc02076 or NonEssential | -
rxnCL8: Cardiolipin synthase (C70:2) | 2 Phosphatidylglycerol-1-cis-vaccenoyl(cyclopropanated)-2-palmitic <=> Glycerol + Cardiolipin-1 2-(1-cis-vaccenoyl(cyclopropanated)-2-palmitic) | cytosol | - | smc02076 or NonEssential | -
rxnCL9: Cardiolipin synthase (C72:4) | 2 Phosphatidylglycerol-1-cis-vaccenoyl-2-cis-vaccenoyl <=> Glycerol + Cardiolipin-1 2-(1-cis-vaccenoyl-2-cis-vaccenoyl) | cytosol | - | smc02076 or NonEssential | -
rxnCL10: Cardiolipin synthase (C74:4) | 2 Phosphatidylglycerol-1-cis-vaccenoyl(cyclopropanated)-2-cis-vaccenoyl <=> Glycerol + Cardiolipin-1 2-(1-cis-vaccenoyl(cyclopropanated)-2-cis-vaccenoyl) | cytosol | - | smc02076 or NonEssential | -
rxnCL11: Cardiolipin synthase (C76:4) | 2 Phosphatidylglycerol-1-cis-vaccenoyl(cyclopropanated)-2-cis-vaccenoyl(cyclopropanated) <=> Glycerol + Cardiolipin-1 2-(1-cis-vaccenoyl(cyclopropanated)-2-cis-vaccenoyl(cyclopropanated)) | cytosol | - | smc02076 or NonEssential | -
rxnCL: Overall CL reaction | 0.4 Cardiolipin-1 2-(1-palmitoleoyl-2-palmitic) + 7.3 Cardiolipin-1 2-(1-cis-vaccenoyl(cyclopropanated)-2-cis-vaccenoyl) + 0.3 Cardiolipin-1 2-(1-cis-vaccenoyl(cyclopropanated)-2-cis-vaccenoyl(cyclopropanated)) + 1.4 Cardiolipin-1 2-(1 2-palmitic) + 1.8 Cardiolipin-1 2-(1-cis-vaccenoyl-2-palmitoleoyl) + 24.9 Cardiolipin-1 2-(1-cis-vaccenoyl-2-palmitic) + 1.7 Cardiolipin-1 2-(1-palmitoleoyl-2-palmitic) + 1.1 Cardiolipin-1 2-(1-cis-vaccenoyl-2-palmitoleoyl(cyclopropanated)) + 1.1 Cardiolipin-1 2-(1-cis-vaccenoyl(cyclopropanated)-2-palmitoleoyl) + 2.6 Cardiolipin-1 2-(1-cis-vaccenoyl(cyclopropanated)-2-palmitic) + 57.3 Cardiolipin-1 2-(1-cis-vaccenoyl-2-cis-vaccenoyl) => Total CL lipids | cytosol | - | - | -
rxnPG28: PG(C34:2 2) cyclopropanation | S-Adenosyl-L-methionine + Phosphatidylglycerol-1-cis-vaccenoyl-2-palmitoleoyl => S-Adenosyl-homocysteine + H+ + Phosphatidylglycerol-1-cis-vaccenoyl(cyclopropanated)-2-palmitoleoyl | cytosol | - | smc02654 | -
rxnPE1: Phosphatidylserine syntase (34:2) | L-Serine + CDP-1-cis-vaccenoyl-2-palmitoleoyl-sn-glycerol-3-phosphate => CMP + H+ + Phosphatidylserine-1-cis-vaccenoyl-2-palmitoleoyl | cytosol | - | smc00552 | -
rxnPE2: Phosphatidylserine decarboxylase (34:2) | 2 H+ + Phosphatidylserine-1-cis-vaccenoyl-2-palmitoleoyl <=> CO2 + Phosphatidylethanolamine-1-cis-vaccenoyl-2-palmitoleoyl | cytosol | - | smc00551 | -
rxnPE5: PE(C35:2) cyclopropanation | S-Adenosyl-L-methionine + Phosphatidylethanolamine-1-cis-vaccenoyl-2-palmitoleoyl => S-Adenosyl-homocysteine + H+ + Phosphatidylethanolamine-1-cis-vaccenoyl-2-palmitoloeyl(cyclopropanated) | cytosol | - | smc02654 | -
rxnPE: Overall PE reaction | 35.5 Phosphatidylethanolamine-1-cis-vaccenoyl(cyclopropanated)-2-cis-vaccenoyl + 4.4 Phosphatidylethanolamine-1-cis-vaccenoyl(cyclopropanated)-2-cis-vaccenoyl(cyclopropanated) + 0.9 Phosphatidylethanolamine-1-cis-vaccenoyl-2-palmitoleoyl + 7 Phosphatidylethanolamine-1-cis-vaccenoyl-2-palmitic + 1.05 Phosphatidylethanolamine-1-cis-vaccenoyl-2-palmitoloeyl(cyclopropanated) + 1.05 Phosphatidylethanolamine-1-cis-vaccenoyl(cyclopropanated)-2-palmitoloeyl + 2.9 Phosphatidylethanolamine-1-cis-vaccenoyl(cyclopropanated)-2-palmitic + 47.2 Phosphatidylethanolamine-1 2-cis-vaccenoyl => Total PE lipids | cytosol | - | - | -
rxnPE6: PE(C35:2 2) cyclopropanation | S-Adenosyl-L-methionine + Phosphatidylethanolamine-1-cis-vaccenoyl-2-palmitoleoyl => S-Adenosyl-homocysteine + H+ + Phosphatidylethanolamine-1-cis-vaccenoyl(cyclopropanated)-2-palmitoloeyl | cytosol | - | smc02654 | -
rxnSL5: Diacylglycerol kinase (34:2) | ATP + 1-cis-vaccenoyl-2-palmitoleoyl <=> ADP + 1-cis-vaccenoyl-2-palmitoleoyl-sn-glycerol-3-phosphate | cytosol | - | smc04213 | -
rxnPG19: C16:0-SN-glycerol-3-phosphate acetyltransferase (C18:1) | hexadecanoyl-acp + 1-cis-vaccenoyl-sn-glycerol-3-phosphate => ACP + 1-cis-vaccenoyl-2-palmitic-sn-glycerol-3-phosphate | cytosol | - | smc02096 | -
rxnPG20: Phosphatidate cytidylyltransferase (C34:1) | CTP + 1-cis-vaccenoyl-2-palmitic-sn-glycerol-3-phosphate <=> PPi + CDP-1-cis-vaccenoyl-2-palmitic-sn-glycerol-3-phosphate | cytosol | - | smc02096 | -
rxnPG21: Phosphatidylglycerol synthase (C34:1) | Glycerol-3-phosphate + CDP-1-cis-vaccenoyl-2-palmitic-sn-glycerol-3-phosphate <=> CMP + Phosphatidylglycerophosphate-1-cis-vaccenoyl-2-palmitic | cytosol | - | smc00601 | -
rxnPG22: Phosphatidylglycerol phosphatase (C34:1) | H2O + Phosphatidylglycerophosphate-1-cis-vaccenoyl-2-palmitic => Phosphate + H+ + Phosphatidylglycerol-1-cis-vaccenoyl-2-palmitic | cytosol | - | smc04406 or UnknownC | -
rxnPG34: PG(C34:1) cyclopropanation | S-Adenosyl-L-methionine + Phosphatidylglycerol-1-cis-vaccenoyl-2-palmitic => S-Adenosyl-homocysteine + H+ + Phosphatidylglycerol-1-cis-vaccenoyl(cyclopropanated)-2-palmitic | cytosol | - | smc02654 | -